One subsystem of Path2Models BMID000000141257, a genome-scale metabolic model of Bacillus thuringiensis (strain BMB171): 25 reactions and 39 genes.
The model assigns no subsystems; reactions are grouped by the KEGG pathway of their KEGG reaction, so a group may be only a fragment of its pathway. Arrows are two-way because the pipeline did not curate directions.

1. (S)-3-Hydroxybutanoyl-CoA hydro-lyase, EC 4.2.1.-, 4.2.1.116, 4.2.1.17, 4.2.1.55
   H2O + crotonoyl-CoA(4-) <=> (S)-3-hydroxybutanoyl-CoA(4-)  (intracellular)
   Genes: BMB171_C4170 or MetaCyc_GJBQ_887_MONOMER or MetaCyc_GJBQ_1269_MONOMER or MetaCyc_GJBQ_2176_MONOMER or MetaCyc_GJBQ_2361_MONOMER or MetaCyc_GJBQ_4289_MONOMER or MetaCyc_GJBQ_4757_MONOMER
   KEGG R03026

2. (S)-3-Hydroxybutanoyl-CoA:NAD+ oxidoreductase, EC 1.1.1.157, 1.1.1.211, 1.1.1.35
   H(+) + NADH(2-) + acetoacetyl-CoA(4-) <=> (S)-3-hydroxybutanoyl-CoA(4-) + NAD(+)  (intracellular)
   Genes: BMB171_C4613 or BMB171_C4939
   KEGG R01975

3. (S)-hydroxyhexanoyl-CoA:NAD+ oxidoreductase, EC 1.1.1.211, 1.1.1.35
   H(+) + NADH(2-) + 3-oxohexanoyl-CoA <=> (S)-3-hydroxyhexanoyl-CoA + NAD(+)  (intracellular)
   Genes: BMB171_C4613
   KEGG R04748

4. (S)-Hydroxyhexanoyl-CoA hydro-lyase, EC 4.2.1.-, 4.2.1.17, 4.2.1.74
   H2O + trans-hex-2-enoyl-CoA <=> (S)-3-hydroxyhexanoyl-CoA  (intracellular)
   Genes: BMB171_C4170
   KEGG R04749

5. (S)-hydroxyoctanoyl-CoA:NAD+ oxidoreductase, EC 1.1.1.211, 1.1.1.35
   H(+) + NADH(2-) + 3-oxooctanoyl-CoA <=> (S)-3-hydroxyoctanoyl-CoA + NAD(+)  (intracellular)
   Genes: BMB171_C4613
   KEGG R04745

6. (S)-Hydroxyoctanoyl-CoA hydro-lyase, EC 4.2.1.17, 4.2.1.74
   H2O + trans-oct-2-enoyl-CoA <=> (S)-3-hydroxyoctanoyl-CoA  (intracellular)
   Genes: BMB171_C4170
   KEGG R04746

7. (S)-hydroxydecanoyl-CoA:NAD+ oxidoreductase, EC 1.1.1.211, 1.1.1.35
   H(+) + NADH(2-) + 3-oxodecanoyl-CoA <=> (S)-3-hydroxydecanoyl-CoA + NAD(+)  (intracellular)
   Genes: BMB171_C4613
   KEGG R04743

8. (S)-Hydroxydecanoyl-CoA hydro-lyase, EC 4.2.1.17, 4.2.1.74
   H2O + trans-dec-2-enoyl-CoA <=> (S)-3-hydroxydecanoyl-CoA  (intracellular)
   Genes: BMB171_C4170 or MetaCyc_GJBQ_887_MONOMER or MetaCyc_GJBQ_2176_MONOMER or MetaCyc_GJBQ_2361_MONOMER or MetaCyc_GJBQ_4289_MONOMER or MetaCyc_GJBQ_4757_MONOMER
   KEGG R04744

9. (S)-3-hydroxydodecanoyl-CoA:NAD+ oxidoreductase, EC 1.1.1.211, 1.1.1.35
   H(+) + NADH(2-) + 3-oxolauroyl-CoA <=> (S)-3-hydroxylauroyl-CoA + NAD(+)  (intracellular)
   Genes: BMB171_C4613
   KEGG R04741

10. (S)-3-Hydroxydodecanoyl-CoA hydro-lyase, EC 4.2.1.17, 4.2.1.74
   H2O + trans-dodec-2-enoyl-CoA(4-) <=> (S)-3-hydroxylauroyl-CoA  (intracellular)
   Genes: BMB171_C4170
   KEGG R04170

11. primary_alcohol:NAD+ oxidoreductase, EC 1.1.1.1, 1.1.1.71
   H(+) + NADH(2-) + aldehyde <=> NAD(+) + a primary alcohol  (intracellular)
   Genes: BMB171_C1997 or BMB171_C2290 or BMB171_C2803 or BMB171_C4032 or BMB171_P0008 or MetaCyc_GJBQ_801_MONOMER or MetaCyc_GJBQ_2110_MONOMER or MetaCyc_GJBQ_2499_MONOMER or MetaCyc_GJBQ_2792_MONOMER or MetaCyc_GJBQ_4149_MONOMER
   KEGG R00623, R07326

12. (S)-3-Hydroxytetradecanoyl-CoA:NAD+ oxidoreductase, EC 1.1.1.211, 1.1.1.35
   H(+) + NADH(2-) + 3-oxotetradecanoyl-CoA <=> (S)-3-hydroxytetradecanoyl-CoA + NAD(+)  (intracellular)
   Genes: BMB171_C4613
   KEGG R04739

13. (S)-3-Hydroxytetradecanoyl-CoA hydro-lyase, EC 4.2.1.17, 4.2.1.74
   H2O + trans-tetradec-2-enoyl-CoA <=> (S)-3-hydroxytetradecanoyl-CoA  (intracellular)
   Genes: BMB171_C4170
   KEGG R04740

14. Aldehyde:NAD+ oxidoreductase, EC 1.2.1.3, 1.2.1.5
   H2O + aldehyde + NAD(+) <=> 2 H(+) + NADH(2-) + fatty acid anion  (intracellular)
   Genes: BMB171_C1129 or BMB171_C2534 or BMB171_C3229 or MetaCyc_GJBQ_5400_MONOMER or MetaCyc_GJBQ_1242_MONOMER or MetaCyc_GJBQ_2649_MONOMER or MetaCyc_GJBQ_3344_MONOMER
   KEGG R00538, R00631

15. Fatty acid,reduced-flaboprotein:oxygen oxidoreductase (RH-hydroxylating or -epoxidizing), EC 1.14.14.1
   2-hydroxy fatty acid + H2O + an oxidized flavoprotein <=> a reduced flavoprotein + dioxygen + fatty acid anion  (intracellular)
   Genes: BMB171_C2898
   KEGG R04121

16. (S)-3-Hydroxyhexadecanoyl-CoA:NAD+ oxidoreductase, EC 1.1.1.211, 1.1.1.35
   H(+) + NADH(2-) + 3-oxopalmitoyl-CoA(4-) <=> NAD(+) + (S)-3-hydroxypalmitoyl-CoA  (intracellular)
   Genes: BMB171_C4613
   KEGG R04737

17. (S)-3-Hydroxyhexadecanoyl-CoA hydro-lyase, EC 4.2.1.17, 4.2.1.74
   H2O + (E)-hexadec-2-enoyl-CoA <=> (S)-3-hydroxypalmitoyl-CoA  (intracellular)
   Genes: BMB171_C4170
   KEGG R04738

18. butanoyl-CoA:acetyl-CoA C-butanoyltransferase, EC 2.3.1.155, 2.3.1.16, 2.3.1.9
   CoA + 3-oxohexanoyl-CoA <=> acetyl-CoA(4-) + butanoyl-CoA  (intracellular)
   Genes: BMB171_C3300 or BMB171_C3687 or BMB171_C4940 or BMB171_C4612
   KEGG R01177

19. Hexanoyl-CoA:acetyl-CoA C-acyltransferase, EC 2.3.1.155, 2.3.1.16, 2.3.1.9
   CoA + 3-oxooctanoyl-CoA <=> acetyl-CoA(4-) + hexanoyl-CoA  (intracellular)
   Genes: BMB171_C4612
   KEGG R04747

20. Octanoyl-CoA:acetyl-CoA C-acyltransferase, EC 2.3.1.155, 2.3.1.16, 2.3.1.9
   CoA + 3-oxodecanoyl-CoA <=> acetyl-CoA(4-) + octanoyl-CoA(4-)  (intracellular)
   Genes: BMB171_C4612
   KEGG R03778

21. Decanoyl-CoA:acetyl-CoA C-acyltransferase, EC 2.3.1.155, 2.3.1.16, 2.3.1.9
   CoA + 3-oxolauroyl-CoA <=> acetyl-CoA(4-) + decanoyl-CoA  (intracellular)
   Genes: BMB171_C4612
   KEGG R04742

22. Lauroyl-CoA:acetyl-CoA C-acyltransferase, EC 2.3.1.155, 2.3.1.16, 2.3.1.9
   CoA + 3-oxotetradecanoyl-CoA <=> acetyl-CoA(4-) + lauroyl-CoA(4-)  (intracellular)
   Genes: BMB171_C4612
   KEGG R03858

23. myristoyl-CoA:acetylCoA C-myristoyltransferase, EC 2.3.1.155, 2.3.1.16, 2.3.1.9
   CoA + 3-oxopalmitoyl-CoA(4-) <=> acetyl-CoA(4-) + myristoyl-CoA(4-)  (intracellular)
   Genes: BMB171_C4612
   KEGG R03991

24. Acetyl-CoA:acetyl-CoA C-acetyltransferase, EC 2.3.1.16, 2.3.1.9
   CoA + acetoacetyl-CoA(4-) <=> 2 acetyl-CoA(4-)  (intracellular)
   Genes: BMB171_C3300 or BMB171_C3687 or BMB171_C4940
   KEGG R00238

25. Palmitate:CoA ligase (AMP-forming), EC 6.2.1.12, 6.2.1.3
   diphosphate(3-) + AMP + palmitoyl-CoA <=> palmitate + CoA + ATP  (intracellular)
   Genes: BMB171_C0962 or BMB171_C4172 or MetaCyc_GJBQ_880_MONOMER or MetaCyc_GJBQ_1074_MONOMER or MetaCyc_GJBQ_1880_MONOMER or MetaCyc_GJBQ_3218_MONOMER or MetaCyc_GJBQ_3416_MONOMER or MetaCyc_GJBQ_4291_MONOMER
   KEGG R01280

Genes: BMB171_C4613, BMB171_C4939, BMB171_C4170, MetaCyc_GJBQ_887_MONOMER, MetaCyc_GJBQ_1269_MONOMER, MetaCyc_GJBQ_2176_MONOMER, MetaCyc_GJBQ_2361_MONOMER, MetaCyc_GJBQ_4289_MONOMER, MetaCyc_GJBQ_4757_MONOMER, BMB171_C3300, BMB171_C3687, BMB171_C4940, BMB171_C4612, BMB171_C1997, BMB171_C2290, BMB171_C2803, BMB171_C4032, BMB171_P0008, MetaCyc_GJBQ_801_MONOMER, MetaCyc_GJBQ_2110_MONOMER, MetaCyc_GJBQ_2499_MONOMER, MetaCyc_GJBQ_2792_MONOMER, MetaCyc_GJBQ_4149_MONOMER, BMB171_C1129, BMB171_C2534, BMB171_C3229, MetaCyc_GJBQ_5400_MONOMER, MetaCyc_GJBQ_1242_MONOMER, MetaCyc_GJBQ_2649_MONOMER, MetaCyc_GJBQ_3344_MONOMER, BMB171_C2898, BMB171_C0962, BMB171_C4172, MetaCyc_GJBQ_880_MONOMER, MetaCyc_GJBQ_1074_MONOMER, MetaCyc_GJBQ_1880_MONOMER, MetaCyc_GJBQ_3218_MONOMER, MetaCyc_GJBQ_3416_MONOMER, MetaCyc_GJBQ_4291_MONOMER

Subsystem: Fatty acid degradation